One subsystem of AGORA2 Streptococcus agalactiae MRI Z1 012, a genome-scale metabolic model of Streptococcus agalactiae MRI Z1 012, version 2.01: 5 reactions and 6 genes.

- L-Glutamate 5-semialdehyde -> 1-Pyrroline-5-carboxylate + H2O + H+ in the cytosol. L-Glutamate 5-Semialdehyde Dehydratase (Spontaneous), no gene assigned.
- L-arginine + Glycine <-> guanidinoacetic acid + Ornithine in the cytosol. Glycine Amidinotransferase, Cytosolic (EC 2.1.4.1), encoded by SAG0139_RS119830 or SAG0139_RS119465 or fsa [WP_000873297.1] or SAG0139_RS118865.
- Carbamoyl phosphate + Ornithine <-> L-citrulline + H+ + phosphate in the cytosol. ornithine carbamoyltransferase (EC 2.1.3.3), encoded by 1154863.3.1130_21.peg or 1154863.3.948_21.peg.
- H+ + Ornithine -> CO2 + Putrescine in the cytosol. Ornithine Decarboxylase (EC 4.1.1.17), no gene assigned.
- S-Adenosylmethioninamine + Putrescine -> 5-Methylthioadenosine + H+ + Spermidine in the cytosol. Spermidine Synthase (EC 2.5.1.16), no gene assigned.

Genes: SAG0139_RS119830, SAG0139_RS119465, fsa, SAG0139_RS118865, 1154863.3.1130_21.peg, 1154863.3.948_21.peg

Subsystem: Urea cycle